Pathway: Phenylalanine, tyrosine and tryptophan biosynthesis - Leptolyngbya sp. 7M
KEGG pathway lept00400
Organism: Leptolyngbya sp. 7M (Prokaryotes > Bacteria > Cyanobacteriota > Leptolyngbya)
Genes are placed on KEGG's reference pathway by orthology. The organism may not use every step.
Only part of this genome's gene assignments is listed here.
Class: Metabolism > Amino acid metabolism

Reactions:
- 3-Dehydroquinate <=> 3-Dehydroshikimate. 3-Dehydroquinate <=> 3-Dehydroshikimate + H2O (R03084, EC 4.2.1.10). Catalysed by 3-dehydroquinate dehydratase II: aroQ (JVX88_28555).
- Shikimate 3-phosphate <=> 5-O-(1-Carboxyvinyl)-3-phosphoshikimate. Phosphoenolpyruvate + Shikimate 3-phosphate <=> Orthophosphate + 5-O-(1-Carboxyvinyl)-3-phosphoshikimate (R03460, EC 2.5.1.19). Catalysed by 3-phosphoshikimate 1-carboxyvinyltransferase: aroA (JVX88_06890).
- 5-O-(1-Carboxyvinyl)-3-phosphoshikimate => Chorismate. 5-O-(1-Carboxyvinyl)-3-phosphoshikimate <=> Chorismate + Orthophosphate (R01714, EC 4.2.3.5). Catalysed by chorismate synthase: aroC (JVX88_28090).
- 1-(2-Carboxyphenylamino)-1-deoxy-D-ribulose 5-phosphate <=> Indoleglycerol phosphate. 1-(2-Carboxyphenylamino)-1-deoxy-D-ribulose 5-phosphate <=> Indoleglycerol phosphate + CO2 + H2O (R03508, EC 4.1.1.48). Catalysed by indole-3-glycerol phosphate synthase: trpC (JVX88_01505).
- Indoleglycerol phosphate <=> L-Tryptophan. L-Serine + Indoleglycerol phosphate <=> L-Tryptophan + D-Glyceraldehyde 3-phosphate + H2O (R02722, EC 4.2.1.20). Catalysed by tryptophan synthase alpha chain: trpA (JVX88_01520).
- Phenylpyruvate <=> L-Phenylalanine. L-Phenylalanine + 2-Oxoglutarate <=> Phenylpyruvate + L-Glutamate (R00694, EC 2.6.1.9). Catalysed by histidinol-phosphate aminotransferase: hisC (JVX88_00660).
- 3-(4-Hydroxyphenyl)pyruvate <=> L-Tyrosine. L-Tyrosine + 2-Oxoglutarate <=> 3-(4-Hydroxyphenyl)pyruvate + L-Glutamate (R00734, EC 2.6.1.9). Catalysed by histidinol-phosphate aminotransferase: hisC.
- Indoleglycerol phosphate <=> Indole. Indoleglycerol phosphate <=> Indole + D-Glyceraldehyde 3-phosphate (R02340, EC 4.2.1.20). Catalysed by tryptophan synthase alpha chain: trpA.
- Indole => L-Tryptophan. L-Serine + Indole <=> L-Tryptophan + H2O (R00674, EC 4.2.1.20). Catalysed by tryptophan synthase alpha chain: trpA.
- Phenylpyruvate => 2-Benzylmalic acid. Phenylpyruvate + Acetyl-CoA + H2O <=> 2-Benzylmalic acid + CoA (R10500, EC 2.3.3.-). Catalysed by benzylmalate synthase: JVX88_33360.
- 3-Benzylmalic acid => 2-Oxo-4-phenylbutyric acid. 3-Benzylmalic acid + NAD+ <=> 2-Oxo-4-phenylbutyric acid + CO2 + NADH + H+ (R10502, EC 1.1.1.-). Catalysed by 3-benzylmalate dehydrogenase: JVX88_17125.

Modules complete in this genome:
- Tryptophan biosynthesis, chorismate => tryptophan (M00023)
